One subsystem of 638302.3 (emmamglass/ProbioticsAndWomensHealth), a genome-scale metabolic model of Centipeda flueggei ATCC 43531: 3 reactions and 3 genes.
The model file names no subsystems; reactions are grouped by the subsystem or pathway that their identifiers have in BiGG, VMH, KEGG or MetaCyc, so a group may be only a fragment of its pathway.
Gene identifiers with a prefix, such as rsc:RCFBP_11121, appear to be sequence matches in KEGG and can belong to other species.

- 4-Carboxymuconolactone + H+ => 3-oxoadipate-enol-lactone + CO2 in the cytosol. 4-Carboxymuconolactone carboxy-lyase (EC 4.1.1.44), encoded by rsc:RCFBP_11121 or vbc:C5Q97_18630.
- cis,cis-Muconate + H+ <=> (+)-Muconolactone in the cytosol. 2,5-Dihydro-5-oxofuran-2-acetate lyase (decyclizing) (EC 5.5.1.1), encoded by rer:RER_54220.
- O2 + Catechol => 2-Hydroxymuconic semialdehyde + H+ in the cytosol. Catechol:oxygen 2,3-oxidoreductase(decyclizing) (EC 1.13.11.2), no gene assigned.

Subsystem: Benzoate degradation